Nucleotide metabolism - Methanocaldococcus lauensis SG1
KEGG pathway mesa01232
Organism: Methanocaldococcus lauensis SG1 (Prokaryotes > Archaea > Methanobacteriota > Methanocaldococcus)
The steps and any description are KEGG's general ones. This genome's genes are matched to them by orthology.
Class: Pathway map

Pyrimidine ribonucleotide biosynthesis, UMP => UDP/UTP,CDP/CTP (module M00052, complete in this genome):
1) UMP <=> UDP. ATP + UMP <=> ADP + UDP (R00158, EC 2.7.4.22). Catalysed by uridylate kinase: pyrH (MLASG1_0500).
2) UDP <=> UTP. ATP + UDP <=> ADP + UTP (R00156, EC 2.7.4.6). Catalysed by nucleoside-diphosphate kinase: ndk (MLASG1_1197).
3) UTP => CTP. ATP + UTP + Ammonia <=> ADP + Orthophosphate + CTP (R00571, EC 6.3.4.2). Catalysed by CTP synthase: pyrG (MLASG1_0415). Alternatively: ATP + UTP + L-Glutamine + H2O <=> ADP + Orthophosphate + CTP + L-Glutamate (R00573, EC 6.3.4.2). Catalysed by CTP synthase: pyrG.
4) CTP <=> CDP. ATP + CDP <=> ADP + CTP (R00570, EC 2.7.4.6). Catalysed by nucleoside-diphosphate kinase: ndk.

Adenine ribonucleotide biosynthesis, IMP => ADP,ATP (module M00049, complete in this genome):
1) IMP => N6-(1,2-Dicarboxyethyl)-AMP. GTP + IMP + L-Aspartate <=> GDP + Orthophosphate + N6-(1,2-Dicarboxyethyl)-AMP (R01135, EC 6.3.4.4). Catalysed by adenylosuccinate synthase: purA (MLASG1_0279).
2) N6-(1,2-Dicarboxyethyl)-AMP => AMP. N6-(1,2-Dicarboxyethyl)-AMP <=> Fumarate + AMP (R01083, EC 4.3.2.2). Catalysed by adenylosuccinate lyase: purB (MLASG1_0877).
3) AMP <=> ADP. ATP + AMP <=> 2 ADP (R00127, EC 2.7.4.3). Catalysed by adenylate kinase: adkA (MLASG1_1458); adenylate kinase: MLASG1_1228.
4) ADP <=> ATP. ATP + NDP <=> ADP + Nucleoside triphosphate (R00331, EC 2.7.4.6). Catalysed by nucleoside-diphosphate kinase: ndk.

Pyrimidine deoxyribonucleotide biosynthesis, UDP => dTTP (module M00938, partly present):
1) UDP <=> dUDP. Reaction R02018. No gene is listed for this step.
2) dUDP <=> dUTP. ATP + dUDP <=> ADP + dUTP (R02331, EC 2.7.4.6). Catalysed by nucleoside-diphosphate kinase: ndk.
3) dUTP => dUMP. dUTP + H2O <=> dUMP + Diphosphate (R02100, EC 3.6.1.23). Catalysed by dUTP diphosphatase: dut (MLASG1_0314).
4) dUMP => dTMP. dUMP + 5,10-Methylenetetrahydrofolate <=> Dihydrofolate + dTMP (R02101, EC 2.1.1.45). Catalysed by thymidylate synthase: thyA (MLASG1_1171).
5) dTMP => dTDP. ATP + dTMP <=> ADP + dTDP (R02094, EC 2.7.4.9). Catalysed by dTMP kinase: tmk (MLASG1_0224).
6) dTDP <=> dTTP. ATP + dTDP <=> ADP + dTTP (R02093, EC 2.7.4.6). Catalysed by nucleoside-diphosphate kinase: ndk.

Guanine ribonucleotide biosynthesis, IMP => GDP,GTP (module M00050, partly present):
1) IMP => Xanthosine 5'-phosphate. IMP + NAD+ + H2O <=> Xanthosine 5'-phosphate + NADH + H+ (R01130, EC 1.1.1.205). Catalysed by IMP dehydrogenase: guaB (MLASG1_0965).
2) Xanthosine 5'-phosphate => GMP. ATP + Xanthosine 5'-phosphate + Ammonia <=> AMP + Diphosphate + GMP (R01230, EC 6.3.5.2). Catalysed by GMP synthase (glutamine-hydrolysing): guaAA (MLASG1_0419), guaAB (MLASG1_0947). Alternatively: ATP + Xanthosine 5'-phosphate + L-Glutamine + H2O <=> AMP + Diphosphate + GMP + L-Glutamate (R01231, EC 6.3.5.2). Catalysed by GMP synthase (glutamine-hydrolysing): guaAA, guaAB.
3) GMP <=> GDP. Reaction R00332. No gene is listed for this step.
4) GDP <=> GTP. ATP + GDP <=> ADP + GTP (R00330, EC 2.7.4.6). Catalysed by nucleoside-diphosphate kinase: ndk.

Deoxyribonucleotide biosynthesis, ADP/GDP/CDP/UDP => dATP/dGTP/dCTP/dUTP (module M00053, partly present):
1) ADP => dADP. Reaction R02017. No gene is listed for this step.
2) dADP <=> dATP. ATP + dADP <=> ADP + dATP (R01137, EC 2.7.4.6). Catalysed by nucleoside-diphosphate kinase: ndk.
3) New starting compound: GDP => dGDP. Reaction R02019. No gene is listed for this step.
4) dGDP <=> dGTP. ATP + dGDP <=> ADP + dGTP (R01857, EC 2.7.4.6). Catalysed by nucleoside-diphosphate kinase: ndk.
5) New starting compound: CDP => dCDP. Reaction R02024. No gene is listed for this step.
6) dCDP <=> dCTP. ATP + dCDP <=> ADP + dCTP (R02326, EC 2.7.4.6). Catalysed by nucleoside-diphosphate kinase: ndk.
7) New starting compound: UDP <=> dUDP. Reaction R02018. No gene is listed for this step.
8) dUDP <=> dUTP. Reaction R02331 (ndk), as in step 2 of module M00938.

Further reactions:
- IMP => Inosine. IMP + H2O <=> Inosine + Orthophosphate (R01126, EC 3.1.3.5). Catalysed by 5'/3'-nucleotidase: surE (MLASG1_0278).
- AMP => Adenosine. AMP + H2O <=> Adenosine + Orthophosphate (R00183, EC 3.1.3.5). Catalysed by 5'/3'-nucleotidase: surE.
- GMP => Guanosine. GMP + H2O <=> Guanosine + Orthophosphate (R01227, EC 3.1.3.5). Catalysed by 5'/3'-nucleotidase: surE.
- Adenine <=> AMP. AMP + Diphosphate <=> Adenine + 5-Phospho-alpha-D-ribose 1-diphosphate (R00190, EC 2.4.2.7). Catalysed by adenine phosphoribosyltransferase: hpt (MLASG1_0984).
- AMP => Adenine. AMP + Orthophosphate <=> Adenine + D-Ribose 1,5-bisphosphate (R10836, EC 2.4.2.57). Catalysed by AMP phosphorylase: MLASG1_0067.
- Adenine => Hypoxanthine. Adenine + H2O <=> Hypoxanthine + Ammonia (R01244, EC 3.5.4.2). Catalysed by adenine deaminase: ade (MLASG1_0545).
- dGMP => Deoxyguanosine. dGMP + H2O <=> Deoxyguanosine + Orthophosphate (R01968, EC 3.1.3.5). Catalysed by 5'/3'-nucleotidase: surE.
- UMP => Uridine. UMP + H2O <=> Uridine + Orthophosphate (R00963, EC 3.1.3.5). Catalysed by 5'/3'-nucleotidase: surE.
- UMP => Uracil. UMP + Orthophosphate <=> Uracil + D-Ribose 1,5-bisphosphate (R10838, EC 2.4.2.57). Catalysed by AMP phosphorylase: MLASG1_0067.
- CMP => Cytidine. CMP + H2O <=> Cytidine + Orthophosphate (R00511, EC 3.1.3.5). Catalysed by 5'/3'-nucleotidase: surE.
- Cytidine => CMP. ATP + Cytidine <=> ADP + CMP (R00513, EC 2.7.1.213). Catalysed by nucleoside kinase: MLASG1_0143.
- CMP <=> CDP. ATP + CMP <=> ADP + CDP (R00512, EC 2.7.4.25). Catalysed by CMP/dCMP kinase: cmk (MLASG1_0228).
- CMP => Cytosine. CMP + Orthophosphate <=> Cytosine + D-Ribose 1,5-bisphosphate (R10837, EC 2.4.2.57). Catalysed by AMP phosphorylase: MLASG1_0067.
- dUMP => dUDP. ATP + dUMP <=> ADP + dUDP (R02098, EC 2.7.4.9). Catalysed by dTMP kinase: tmk.
- dUMP => Deoxyuridine. dUMP + H2O <=> Deoxyuridine + Orthophosphate (R02102, EC 3.1.3.5). Catalysed by 5'/3'-nucleotidase: surE.
- dCMP => Deoxycytidine. dCMP + H2O <=> Deoxycytidine + Orthophosphate (R01664, EC 3.1.3.5). Catalysed by 5'/3'-nucleotidase: surE.
- dCMP <=> dCDP. ATP + dCMP <=> ADP + dCDP (R01665, EC 2.7.4.25). Catalysed by CMP/dCMP kinase: cmk.
- dCTP => dUMP. dCTP + 2 H2O <=> dUMP + Diphosphate + Ammonia (R07307, EC 3.5.4.30). Catalysed by dCTP deaminase (dUMP-forming): dcd (MLASG1_0125).
- dTMP => Thymidine. dTMP + H2O <=> Thymidine + Orthophosphate (R01569, EC 3.1.3.5). Catalysed by 5'/3'-nucleotidase: surE.
- Inosine <=> IMP. ATP + Inosine <=> ADP + IMP (R01131, EC 2.7.1.73). Catalysed by nucleoside kinase: MLASG1_0143.
- Xanthosine 5'-phosphate => Xanthosine. Xanthosine 5'-phosphate + H2O <=> Xanthosine + Orthophosphate (R02719, EC 3.1.3.5). Catalysed by 5'/3'-nucleotidase: surE.
- ATP => dATP. ATP + Formate <=> dATP + CO2 + H2O (R11634, EC 1.1.98.6). Catalysed by ribonucleoside-triphosphate reductase (formate): MLASG1_1506.
- GTP => dGTP. GTP + Formate <=> dGTP + CO2 + H2O (R11633, EC 1.1.98.6). Catalysed by ribonucleoside-triphosphate reductase (formate): MLASG1_1506.
- UTP => dUTP. UTP + Formate <=> dUTP + CO2 + H2O (R11635, EC 1.1.98.6). Catalysed by ribonucleoside-triphosphate reductase (formate): MLASG1_1506.
- CTP => dCTP. CTP + Formate <=> dCTP + CO2 + H2O (R11636, EC 1.1.98.6). Catalysed by ribonucleoside-triphosphate reductase (formate): MLASG1_1506.
- Guanosine <=> GMP. ATP + Guanosine <=> ADP + GMP (R01228, EC 2.7.1.73). Catalysed by nucleoside kinase: MLASG1_0143.
- XTP => Xanthosine 5'-phosphate. XTP + H2O <=> Xanthosine 5'-phosphate + Diphosphate (R02720, EC 3.6.1.66). Catalysed by XTP/dITP diphosphohydrolase: MLASG1_0047.
- dIDP <=> dITP. ATP + dIDP <=> ADP + dITP (R03530, EC 2.7.4.6). Catalysed by nucleoside-diphosphate kinase: ndk.
- dITP => 2'-Deoxyinosine 5'-phosphate. dITP + H2O <=> 2'-Deoxyinosine 5'-phosphate + Diphosphate (R03531, EC 3.6.1.66). Catalysed by XTP/dITP diphosphohydrolase: MLASG1_0047.
- 2'-Deoxyinosine 5'-phosphate => Deoxyinosine. 2'-Deoxyinosine 5'-phosphate + H2O <=> Deoxyinosine + Orthophosphate (R12958, EC 3.1.3.5). Catalysed by 5'/3'-nucleotidase: surE.
- XTP => XDP. XTP + H2O <=> XDP + Orthophosphate (R12589, EC 3.6.1.73). Catalysed by inosine/xanthosine triphosphatase: MLASG1_1036.
- ITP => IDP. ITP + H2O <=> IDP + Orthophosphate (R00719, EC 3.6.1.73). Catalysed by inosine/xanthosine triphosphatase: MLASG1_1036.
- IDP <=> ITP. ATP + IDP <=> ADP + ITP (R00722, EC 2.7.4.6). Catalysed by nucleoside-diphosphate kinase: ndk.
- dAMP <=> dADP. ATP + dAMP <=> ADP + dADP (R01547, EC 2.7.4.3). Catalysed by adenylate kinase: adkA; adenylate kinase: MLASG1_1228.
- dAMP => Deoxyadenosine. dAMP + H2O <=> Deoxyadenosine + Orthophosphate (R02088, EC 3.1.3.5). Catalysed by 5'/3'-nucleotidase: surE.

Modules complete in this genome:
- Adenine ribonucleotide biosynthesis, IMP => ADP,ATP (M00049)
- Pyrimidine ribonucleotide biosynthesis, UMP => UDP/UTP,CDP/CTP (M00052)
